Fatty acid biosynthesis in Paraprevotella clara
Subsystem of 454154.0 (lanl/friendlyNets), a genome-scale metabolic model of Paraprevotella clara. It holds 35 reactions and 11 genes.
The model file names no subsystems; reactions are grouped by the subsystem or pathway that their identifiers have in BiGG, VMH, KEGG or MetaCyc, so a group may be only a fragment of its pathway.

1. (3R)-3-Hydroxybutanoyl-[acyl-carrier-protein] hydro-lyase, EC 2.3.1.85, 2.3.1.86, 4.2.1.58
   (R)-3-Hydroxyoctanoyl-[acyl-carrier protein] ⇌ (2E)-Octenoyl-[acp] + H2O  (cytosol)
   Genes: WP_008621132.1

2. Octanoyl-[acyl-carrier protein]:malonyl-CoA C-acyltransferase(decarboxylating, oxoacyl- and enoyl-reducing), EC 1.3.1.9, 2.3.1.86
   NADH + H+ + (2E)-Octenoyl-[acp] → NAD + Octanoyl-ACP  (cytosol)
   Genes: WP_008621774.1

3. fatty-acyl-ACP hydrolase, EC 3.1.2.-, 3.1.2.14
   Octanoyl-ACP + H2O → octanoate + H+ + ACP  (cytosol)
   Genes: WP_008619865.1

4. Malonyl-CoA:[acyl-carrier-protein] S-malonyltransferase, EC 2.3.1.39, 2.3.1.85, 2.3.1.86
   H+ + Malonyl-CoA + ACP ⇌ CoA + Malonyl-acyl-carrierprotein-  (cytosol)
   Genes: WP_118145724.1 or WP_021979430.1

5. butyryl-[acyl-carrier protein]:malonyl-[acyl-carrier-protein] C-acyltransferase (decarboxylating), EC 2.3.1.179, 2.3.1.180, 2.3.1.41
   Butyryl-ACP + Malonyl-acyl-carrierprotein- → 3-Oxohexanoyl-[acp] + CO2 + ACP  (cytosol)
   Genes: WP_008621740.1

6. (3R)-3-Hydroxyhexanoyl-[acyl-carrier-protein]:NADP+ oxidoreductase, EC 1.1.1.100, 2.3.1.85, 2.3.1.86
   D-3-Hydroxyhexanoyl-[acp] + NADP ⇌ NADPH + 3-Oxohexanoyl-[acp]  (cytosol)
   Genes: WP_008621344.1

7. acetyl-CoA:[acyl-carrier-protein] S-acetyltransferase, EC 2.3.1.179, 2.3.1.180, 2.3.1.38
   Acetyl-CoA + ACP ⇌ CoA + Acetyl-ACP  (cytosol)
   Genes: WP_118145724.1 or WP_021979430.1

8. Acyl-[acyl-carrier-protein]:malonyl-[acyl-carrier-protein] C-acyltransferase (decarboxylating), EC 2.3.1.179, 2.3.1.180, 2.3.1.41
   Acetyl-ACP + Malonyl-acyl-carrierprotein- → CO2 + Acetoacetyl-ACP + ACP  (cytosol)
   Genes: WP_008621740.1

9. (3R)-3-Hydroxybutanoyl-[acyl-carrier protein]:NADP+ oxidoreductase, EC 1.1.1.100, 2.3.1.85, 2.3.1.86
   NADP + (R)-3-Hydroxybutanoyl-[acyl-carrier protein] ⇌ NADPH + Acetoacetyl-ACP  (cytosol)
   Genes: WP_008621344.1

10. hexanoyl-[acyl-carrier protein]:malonyl-[acyl-carrier-protein] C-acyltransferase (decarboxylating), EC 2.3.1.179, 2.3.1.180, 2.3.1.41
   Hexanoyl-ACP + H+ + Malonyl-acyl-carrierprotein- → 3-oxooctanoyl-acp + CO2 + ACP  (cytosol)
   Genes: WP_008621740.1

11. (3R)-3-Hydroxyoctanoyl-[acyl-carrier-protein]:NADP+ oxidoreductase, EC 1.1.1.100, 2.3.1.85, 2.3.1.86
   NADP + (R)-3-Hydroxyoctanoyl-[acyl-carrier protein] ⇌ NADPH + H+ + 3-oxooctanoyl-acp  (cytosol)
   Genes: WP_008621344.1

12. FabH, EC 2.3.1.180
   Acetyl-CoA + Malonyl-acyl-carrierprotein- → Acetoacetyl-ACP + CoA + CO2  (cytosol)
   Genes: WP_008622360.1

13. Decanoyl-[acyl-carrier protein]:malonyl-[acyl-carrier-protein] C-acyltransferase (decarboxylating), EC 2.3.1.179, 2.3.1.180, 2.3.1.41
   Decanoyl-ACP + Malonyl-acyl-carrierprotein- → 3-oxododecanoyl-acp + CO2 + ACP  (cytosol)
   Genes: WP_008621740.1

14. (3R)-3-Hydroxydodecanoyl-[acyl-carrier-protein]:NADP+ oxidoreductase, EC 1.1.1.100, 2.3.1.85, 2.3.1.86
   D-3-Hydroxydodecanoyl-[acp] + NADP ⇌ NADPH + 3-oxododecanoyl-acp  (cytosol)
   Genes: WP_008621344.1

15. dodecanoyl-[acyl-carrier-protein]:malonyl-[acyl-carrier-protein] C-acyltransferase (decarboxylating), EC 2.3.1.179, 2.3.1.180, 2.3.1.41
   Dodecanoyl-ACP + Malonyl-acyl-carrierprotein- → 3-oxotetradecanoyl-acp + CO2 + ACP  (cytosol)
   Genes: WP_008621740.1

16. (3R)-3-Hydroxytetradecanoyl-[acyl-carrier-protein]:NADP+ oxidoreductase, EC 1.1.1.100, 2.3.1.85, 2.3.1.86
   NADP + HMA ⇌ NADPH + 3-oxotetradecanoyl-acp  (cytosol)
   Genes: WP_008621344.1

17. Tetradecanoyl-[acyl-carrier protein]:malonyl-[acyl-carrier-protein] C-acyltransferase (decarboxylating), EC 2.3.1.179, 2.3.1.180, 2.3.1.41
   Myristoyl-ACP + Malonyl-acyl-carrierprotein- → CO2 + 3-oxohexadecanoyl-acp + ACP  (cytosol)
   Genes: WP_008621740.1

18. (3R)-3-Hydroxypalmitoyl-[acyl-carrier-protein]:NADP+ oxidoreductase, EC 1.1.1.100, 2.3.1.85, 2.3.1.86
   R-3-hydroxypalmitoyl-acyl-carrierprotein- + NADP ⇌ 3-oxohexadecanoyl-acp + NADPH  (cytosol)
   Genes: WP_008621344.1

19. Octanoyl-[acyl-carrier protein]:malonyl-[acyl-carrier-protein] C-acyltransferase (decarboxylating), EC 2.3.1.179, 2.3.1.180, 2.3.1.41
   Octanoyl-ACP + Malonyl-acyl-carrierprotein- → CO2 + 3-oxodecanoyl-acp + ACP  (cytosol)
   Genes: WP_008621740.1

20. (3R)-3-Hydroxydecanoyl-[acyl-carrier-protein]:NADP+ oxidoreductase, EC 1.1.1.100, 2.3.1.85, 2.3.1.86
   (R)-3-Hydroxydecanoyl-[acyl-carrier protein] + NADP ⇌ 3-oxodecanoyl-acp + NADPH + H+  (cytosol)
   Genes: WP_008621344.1

21. (3R)-3-Hydroxybutanoyl-[acyl-carrier-protein] hydro-lyase, EC 4.2.1.58
   (R)-3-Hydroxybutanoyl-[acyl-carrier protein] ⇌ But-2-enoyl-[acyl-carrier protein] + H2O  (cytosol)
   Genes: WP_008621132.1

22. Butyryl-[acyl-carrier protein]:malonyl-CoA C-acyltransferase(decarboxylating, oxoacyl- and enoyl-reducing), EC 1.3.1.9, 2.3.1.86
   NADH + 2 H+ + But-2-enoyl-[acyl-carrier protein] → NAD + Butyryl-ACP  (cytosol)
   Genes: WP_008621774.1

23. Decanoyl-[acyl-carrier protein]:malonyl-CoA C-acyltransferase(decarboxylating, oxoacyl- and enoyl-reducing), EC 1.3.1.9, 2.3.1.86
   (2E)-Decenoyl-[acp] + NADH + 2 H+ → NAD + Decanoyl-ACP  (cytosol)
   Genes: WP_008621774.1

24. fatty-acyl-ACP hydrolase, EC 3.1.2.-, 3.1.2.14
   H2O + Decanoyl-ACP → Decanoate + H+ + ACP  (cytosol)
   Genes: WP_008619865.1

25. (3R)-3-Hydroxybutanoyl-[acyl-carrier-protein] hydro-lyase, EC 2.3.1.85, 2.3.1.86, 4.2.1.58
   D-3-Hydroxyhexanoyl-[acp] ⇌ (2E)-Hexenoyl-[acp] + H2O  (cytosol)
   Genes: WP_008621132.1

26. Hexanoyl-[acyl-carrier protein]:malonyl-CoA C-acyltransferase(decarboxylating, oxoacyl- and enoyl-reducing), EC 1.3.1.9, 2.3.1.86
   NADH + H+ + (2E)-Hexenoyl-[acp] → NAD + Hexanoyl-ACP  (cytosol)
   Genes: WP_008621774.1

27. (3R)-3-Hydroxybutanoyl-[acyl-carrier-protein] hydro-lyase, EC 2.3.1.85, 2.3.1.86, 4.2.1.58
   D-3-Hydroxydodecanoyl-[acp] ⇌ H2O + (2E)-Dodecenoyl-[acp]  (cytosol)
   Genes: WP_008621132.1

28. Dodecanoyl-[acyl-carrier protein]:malonyl-CoA C-acyltransferase(decarboxylating, oxoacyl- and enoyl-reducing), EC 1.3.1.9, 2.3.1.86
   (2E)-Dodecenoyl-[acp] + NADH + 2 H+ → Dodecanoyl-ACP + NAD  (cytosol)
   Genes: WP_008621774.1

29. Dodecanoyl-[acyl-carrier-protein] hydrolase, EC 3.1.2.14, 3.1.2.21
   H2O + Dodecanoyl-ACP → ddca + H+ + ACP  (cytosol)
   Genes: WP_008619865.1

30. Acetyl-CoA:carbon-dioxide ligase (ADP-forming), EC 6.4.1.2
   ATP + Acetyl-CoA + H2CO3 → ADP + Phosphate + H+ + Malonyl-CoA  (cytosol)
   Genes: WP_021981253.1 or WP_008622139.1 or WP_008622139.1

31. Tetradecanoyl-[acyl-carrier protein]:malonyl-CoA C-acyltransferase(decarboxylating, oxoacyl- and enoyl-reducing), EC 1.3.1.9, 2.3.1.86
   (2E)-Tetradecenoyl-[acp] + NADH + 2 H+ → Myristoyl-ACP + NAD  (cytosol)
   Genes: WP_008621774.1

32. (3R)-3-Hydroxypalmitoyl-[acyl-carrier-protein] hydro-lyase, EC 2.3.1.85, 2.3.1.86, 4.2.1.61
   R-3-hydroxypalmitoyl-acyl-carrierprotein- ⇌ H2O + (2E)-Hexadecenoyl-[acp]  (cytosol)
   Genes: WP_008621132.1

33. Hexadecanoyl-[acyl-carrier protein]:malonyl-CoA C-acyltransferase(decarboxylating, oxoacyl- and enoyl-reducing), EC 1.3.1.9, 2.3.1.86
   (2E)-Hexadecenoyl-[acp] + NADH + H+ → NAD + hexadecanoyl-acp  (cytosol)
   Genes: WP_008621774.1

34. Oleoyl-[acyl-carrier-protein] hydrolase, EC 2.3.1.85, 3.1.2.14
   hexadecanoyl-acp + H2O → Palmitate + ACP  (cytosol)
   Genes: WP_008619865.1

35. Palmitate:CoA ligase (AMP-forming), EC 6.2.1.3
   ATP + CoA + Palmitate → Palmitoyl-CoA + PPi + AMP + H+  (cytosol)
   Genes: WP_008616794.1

Genes: WP_008621132.1, WP_008621740.1, WP_008621774.1, WP_008622360.1, WP_008621344.1, WP_008619865.1, WP_118145724.1, WP_021979430.1, WP_008616794.1, WP_021981253.1, WP_008622139.1